One subsystem of Path2Models BMID000000141568, a genome-scale metabolic model of Gluconacetobacter diazotrophicus (strain ATCC 49037 / DSM 5601 / PAl5): 36 reactions and 47 genes.
The model assigns no subsystems; reactions are grouped by the KEGG pathway of their KEGG reaction, so a group may be only a fragment of its pathway. Arrows are two-way because the pipeline did not curate directions.

reaction | equation | compartment | EC | gene rule | PMID
succinyl-CoA:glycine C-succinyltransferase (decarboxylating) | H(+) + glycine + succinyl-CoA(5-) ⇌ CoA + CO(2) + 5-aminolevulinate | intracellular | 2.3.1.37 | GDI_2299 | -
5-aminolevulinate hydro-lyase (adding 5-aminolevulinate and cyclizing; porphobilinogen-forming) | H(+) + 2 H2O + porphobilinogen(1-) ⇌ 2 5-aminolevulinate | intracellular | 4.2.1.24 | GDI_3014 or MetaCyc_GJPS_3064_MONOMER | -
(S)-4-Amino-5-oxopentanoate 4,5-aminomutase | 5-aminolevulinate ⇌ (S)-4-amino-5-oxopentanoic acid zwitterion | intracellular | 5.4.3.8 | MetaCyc_GJPS_284_MONOMER | -
L-glutamate-semialdehyde: NADP+ oxidoreductase(L-glutamyl-tRNA(Glu)-forming) | H(+) + NADPH + L-glutamyl-tRNA(Glu) ⇌ (S)-4-amino-5-oxopentanoic acid zwitterion + NADP(+) + tRNA(Glu) | intracellular | 1.2.1.70 | - | -
L-glutamate:tRNA(Glu) ligase (AMP-forming) | ATP + L-glutamate + tRNA(Glu) ⇌ diphosphate(3-) + AMP + L-glutamyl-tRNA(Glu) | intracellular | 6.1.1.17, 6.1.1.24 | GDI_0050 or GDI_2211 or MetaCyc_GJPS_50_MONOMER or MetaCyc_GJPS_2249_MONOMER | -
protoheme IX farnesyltransferase | H2O + heme b + Farnesyl diphosphate ⇌ diphosphate(3-) + ferroheme o | intracellular | 2.5.1.- | GDI_2100 or MetaCyc_GJPS_2137_MONOMER | -
R07412 | ferroheme o ⇌ heme a | intracellular | - | GDI_1341 | -
R05222 | H(+) + GTP + adenosylcobinamide phosphate(1-) ⇌ diphosphate(3-) + adenosylcobinamide-GDP | intracellular | 2.7.7.62 | GDI_0846 or MetaCyc_GJPS_857_MONOMER | -
R05223 | H(+) + GMP(3-) + adenosylcobalamin ⇌ adenosylcobinamide-GDP + alpha-ribazole | intracellular | 2.7.8.26 | GDI_0844 or MetaCyc_GJPS_855_MONOMER | -
R04594 | alpha-ribazole + phosphate ⇌ alpha-ribazole 5'-phosphate(2-) + H2O | intracellular | 3.1.3.73 | GDI_0663 or MetaCyc_GJPS_1655_MONOMER | -
Nicotinate-nucleotide:dimethylbenzimidazole phospho-D-ribosyltransferase | H(+) + alpha-ribazole 5'-phosphate(2-) + nicotinate ⇌ 5,6-dimethylbenzimidazole + nicotinate beta-D-ribonucleotide | intracellular | 2.4.2.21 | GDI_0845 or MetaCyc_GJPS_856_MONOMER | -
coproporphyrinogen-III:S-adenosyl-L-methionine oxidoreductase(decarboxylating) | 2 CO(2) + 2 5'-deoxyadenosine + protoporphyrinogen(2-) + 2 L-methionine zwitterion ⇌ 2 S-adenosyl-L-methionine + coproporphyrinogen III(4-) | intracellular | 1.3.99.22 | GDI_1276 or GDI_2386 or GDI_2058 or MetaCyc_GJPS_1298_MONOMER or MetaCyc_GJPS_2095_MONOMER or MetaCyc_GJPS_2427_MONOMER | -
S-adenosyl-L-methionine:uroporphyrin-III C-methyltransferase | H(+) + 2 S-adenosyl-L-homocysteine + dihydrosirohydrochlorin ⇌ 2 S-adenosyl-L-methionine + uroporphyrinogen III(8-) | intracellular | 2.1.1.107 | GDI_0165 | -
S-adenosyl-L-methionine:precorrin-4 C11 methyltransferase | H(+) + precorrin-5(8-) + S-adenosyl-L-homocysteine ⇌ precorrin-4(8-) + S-adenosyl-L-methionine | intracellular | 2.1.1.133 | MetaCyc_GJPS_171_MONOMER | -
Uroporphyrinogen-III carboxy-lyase | 4 H(+) + uroporphyrinogen III(8-) ⇌ 4 CO(2) + coproporphyrinogen III(4-) | intracellular | 4.1.1.37 | GDI_1215 or MetaCyc_GJPS_1235_MONOMER | -
Coproporphyrinogen:oxygen oxidoreductase(decarboxylating) | 2 H(+) + dioxygen + coproporphyrinogen III(4-) ⇌ 2 CO(2) + 2 H2O + protoporphyrinogen(2-) | intracellular | 1.3.3.3 | GDI_2058 or GDI_1276 or GDI_2386 or MetaCyc_GJPS_2095_MONOMER or MetaCyc_GJPS_2427_MONOMER | -
Uroporphyrinogen I carboxy-lyase | 4 H(+) + uroporphyrinogen I ⇌ 4 CO(2) + coproporphyrinogen I | intracellular | 4.1.1.37 | GDI_1215 or MetaCyc_GJPS_1235_MONOMER | -
L-threonine-O-3-phosphate carboxy-lyase | H(+) + O-phosphonato-L-threonine(2-) ⇌ CO(2) + (R)-1-ammoniopropan-2-yl phosphate(1-) | intracellular | 4.1.1.81 | MetaCyc_GJPS_35_MONOMER | -
adenosylcobyric acid:(R)-1-aminopropan-2-yl phosphate ligase | H(+) + ADP + adenosylcobinamide phosphate(1-) + phosphate ⇌ (R)-1-ammoniopropan-2-yl phosphate(1-) + ATP + adenosylcobyrate | intracellular | 6.3.1.10 | GDI_0035 or GDI_0655 or MetaCyc_GJPS_662_MONOMER | -
R05225 | 4 H(+) + 4 ADP + adenosylcobyrate + 4 L-glutamate + 4 phosphate ⇌ adenosylcob(III)yrinate a,c-diamide + 4 H2O + 4 ATP + 4 L-glutamine zwitterion | intracellular | 6.3.5.10 | GDI_0034 or MetaCyc_GJPS_34_MONOMER | -
ATP:cob(I)yrinic acid-a,c-diamide Cobeta-adenosyltransferase | H(+) + ATP + Cob(I)yrinate a,c diamide ⇌ adenosylcob(III)yrinate a,c-diamide + triphosphate(4-) | intracellular | 2.5.1.17 | GDI_0033 | -
ATP:cobinamide Cobeta-adenosyltransferase | H(+) + cob(I)inamide + ATP ⇌ triphosphate(4-) + adenosylcobinamide | intracellular | 2.5.1.17 | GDI_0033 or MetaCyc_GJPS_33_MONOMER | -
R05221 | H(+) + ADP + adenosylcobinamide phosphate(1-) ⇌ ATP + adenosylcobinamide | intracellular | 2.7.1.156 | GDI_0846 | -
R06558 | H(+) + GTP + adenosylcobinamide ⇌ H(+) + GDP(2-) + adenosylcobinamide phosphate(1-) | intracellular | 2.7.1.156 | GDI_0846 | -
adenosylcobyric acid:(R)-1-aminopropan-2-ol ligase (ADP-forming) | H(+) + adenosylcobinamide + ADP + phosphate ⇌ (2R)-2-hydroxypropylammonium + ATP + adenosylcobyrate | intracellular | 6.3.1.10 | GDI_0035 or GDI_0655 | -
adenosylcobinamide amidohydrolase | H2O + adenosylcobinamide ⇌ (2R)-2-hydroxypropylammonium + adenosylcobyrate | intracellular | 3.5.1.90 | GDI_0035 or GDI_0655 | -
ATP:cob(I)alamin Co-beta-adenosyltransferase | H(+) + ATP + cob(I)alamin ⇌ triphosphate(4-) + adenosylcobalamin | intracellular | 2.5.1.17 | MetaCyc_GJPS_33_MONOMER or MetaCyc_GJPS_3168_MONOMER | -
R05224 | 2 H2O + 2 ATP + 2 L-glutamine zwitterion + hydrogenobyrinate ⇌ 2 H(+) + 2 ADP + 2 L-glutamate + 2 phosphate + hydrogenobyrinate a,c-diamide | intracellular | 6.3.5.9 | MetaCyc_GJPS_113_MONOMER or MetaCyc_GJPS_3919_MONOMER | -
hydrogenobyrinic-acid-a,c-diamide:cobalt cobalt-ligase (ADP-forming) | H2O + ATP + Co(2+) + hydrogenobyrinate a,c-diamide ⇌ 3 H(+) + ADP + phosphate + cob(II)yrinic acid a,c diamide(4-) | intracellular | 6.6.1.2 | GDI_1892 or GDI_1893 or MetaCyc_GJPS_1929_MONOMER | -
protoporphyrinogen-IX:oxygen oxidoreductase | 3 hydrogen peroxide + Protoporphyrin ⇌ protoporphyrinogen(2-) + 3 dioxygen | intracellular | 1.3.3.4 | - | -
Hydroxymethylbilane hydro-lyase(cyclizing) | H2O + uroporphyrinogen III(8-) ⇌ preuroporphyrinogen(8-) | intracellular | 4.2.1.75 | GDI_2069 | -
porphobilinogen:(4-[2-carboxyethyl]-3-[carboxymethyl]pyrrol-2-yl)methyltransferase (hydrolysing) | H2O + 4 porphobilinogen(1-) ⇌ 4 NH4(+) + preuroporphyrinogen(8-) | intracellular | 2.5.1.61, 4.2.1.24, 4.3.1.8 | GDI_2070 | -
protoheme ferro-lyase (protoporphyrin-forming) | 2 H(+) + heme b ⇌ Fe(2+) + Protoporphyrin | intracellular | 4.99.1.1 | GDI_1322 or MetaCyc_GJPS_1345_MONOMER | -
S-Adenosyl-L-methionine:uroporphyrin-III C-methyltransferase | H(+) + 2 H(+) + siroheme ⇌ Fe(2+) + sirohydrochlorin | intracellular | 4.99.1.4 | GDI_0165 or MetaCyc_GJPS_171_MONOMER | -
S-Adenosyl-L-methionine:uroporphyrin-III C-methyltransferase | H(+) + NADH(2-) + sirohydrochlorin ⇌ NAD(+) + dihydrosirohydrochlorin | intracellular | 1.3.1.76, 2.1.1.107 | GDI_0165 | -
Precorrin 8X 11,12-methylmutase | H(+) + precorrin-8X(7-) ⇌ hydrogenobyrinate | intracellular | 5.4.1.2 | - | -

Subsystem: Porphyrin and chlorophyll metabolism